Metabolic pathways - Saccharobesus litoralis (part 8 of 8)
KEGG pathway cate01100
Organism: Saccharobesus litoralis (Prokaryotes > Bacteria > other Gammaproteobacteria > Saccharobesus)
Derived from the reference map by orthology, which does not show that the pathway is active here.

## Further reactions
CDP-diacylglycerol <=> Phosphatidylglycerophosphate. CDP-diacylglycerol + sn-Glycerol 3-phosphate <=> CMP + Phosphatidylglycerophosphate (R01801, EC 2.7.8.5). Catalysed by CDP-diacylglycerol---glycerol-3-phosphate 3-phosphatidyltransferase: pgsA (C2869_17575).
Phosphatidylglycerophosphate <=> Phosphatidylglycerol. Phosphatidylglycerophosphate + H2O <=> Phosphatidylglycerol + Orthophosphate (R02029, EC 3.1.3.27). Catalysed by phosphatidylglycerophosphatase A: C2869_14615.
D-Glucose 6-phosphate <=> D-Glucose. ATP + D-Glucose <=> ADP + D-Glucose 6-phosphate (R00299, EC 2.7.1.1, 2.7.1.2). Catalysed by hexokinase: C2869_05885; glucokinase: C2869_15895.
D-Glucose 6-phosphate <=> D-Fructose 6-phosphate (R00771, EC 5.3.1.9). Catalysed by glucose-6-phosphate isomerase: C2869_18065.
Lactosylceramide <=> Glucosylceramide. Lactosylceramide + H2O <=> Glucosylceramide + D-Galactose (R03355, EC 3.2.1.23). Catalysed by beta-galactosidase: C2869_00510, C2869_01960, C2869_02100, C2869_03070, C2869_03350, C2869_12985, C2869_13615, C2869_14300, C2869_14650, C2869_18250, C2869_21855, C2869_21940.
Lactosylceramide sulfate <=> Gangliotriaosylceramide-II3 sulfate. Gangliotriaosylceramide-II3 sulfate + H2O <=> Lactosylceramide sulfate + N-Acetyl-D-galactosamine (R12963, EC 3.2.1.52). Catalysed by hexosaminidase: C2869_17270.
Lactosylceramide <=> Lactosylceramide sulfate. Lactosylceramide sulfate + H2O <=> Lactosylceramide + Sulfate (R12961, EC 3.1.6.8). Catalysed by arylsulfatase A: C2869_03100, C2869_13605.
Glutathione <=> Cys-Gly. Glutathione + H2O <=> Cys-Gly + L-Glutamate (R00494, EC 3.4.19.13). Catalysed by gamma-glutamyltranspeptidase / glutathione hydrolase: ggt (C2869_05525).
Cys-Gly <=> Glycine + L-Cysteine. Cys-Gly + H2O <=> L-Cysteine + Glycine (R00899, EC 3.4.11.1, 3.4.11.2, 3.4.13.-). Catalysed by leucyl aminopeptidase: C2869_18310; aminopeptidase N: C2869_15360; dipeptidase D: C2869_11770.
Glutathione <=> (5-L-Glutamyl)-L-amino acid. Glutathione + L-Amino acid <=> Cys-Gly + (5-L-Glutamyl)-L-amino acid (R01262, EC 2.3.2.2). Catalysed by gamma-glutamyltranspeptidase / glutathione hydrolase: ggt.
Glutathione <=> R-S-Glutathione. RX + Glutathione <=> Halide + R-S-Glutathione (R03522, EC 2.5.1.18). Catalysed by glutathione S-transferase: C2869_04345, C2869_05325, C2869_09200, C2869_10650, C2869_12650, C2869_19755.
R-S-Glutathione <=> R-S-Cysteinylglycine. R-S-Glutathione + H2O <=> R-S-Cysteinylglycine + L-Glutamate (R03916, EC 2.3.2.2). Catalysed by gamma-glutamyltranspeptidase / glutathione hydrolase: ggt.
R-S-Cysteinylglycine <=> S-Substituted L-cysteine. R-S-Cysteinylglycine + H2O <=> S-Substituted L-cysteine + Glycine (R04951, EC 3.4.11.1, 3.4.11.2, 3.4.13.-). Catalysed by leucyl aminopeptidase: C2869_18310; aminopeptidase N: C2869_15360; dipeptidase D: C2869_11770.
Glutathione disulfide <=> Glutathione. 2 Glutathione + NADP+ <=> Glutathione disulfide + NADPH + H+ (R00115, EC 1.8.1.7). Catalysed by glutathione reductase (NADPH): C2869_20490.
Glutathione disulfide <=> Glutathione. Hydrogen peroxide + 2 Glutathione <=> Glutathione disulfide + 2 H2O (R00274, EC 1.11.1.9). Catalysed by glutathione peroxidase: C2869_02385.
Glutathione disulfide <=> Glutathione. 2 Glutathione + ROOH <=> Glutathione disulfide + H2O + ROH (R12578, EC 1.11.1.27). Catalysed by glutathione-dependent peroxiredoxin: C2869_19030; glutaredoxin/glutathione-dependent peroxiredoxin: C2869_11995.
L-Fuculose 1-phosphate <=> Glycerone phosphate. L-Fuculose 1-phosphate <=> Glycerone phosphate + (S)-Lactaldehyde (R02262, EC 4.1.2.17). Catalysed by L-fuculose-phosphate aldolase: C2869_02550.
L-Fucose <=> L-Fucono-1,5-lactone. L-Fucose + NAD+ <=> L-Fucono-1,5-lactone + NADH + H+ (R08926, EC 1.1.1.122). Catalysed by D-threo-aldose 1-dehydrogenase: C2869_18240.
L-Fucono-1,5-lactone <=> L-Fuconate. L-Fucono-1,5-lactone + H2O <=> L-Fuconate (R10689, EC 3.1.1.120). Catalysed by L-fucono-1,5-lactonase: C2869_16035.
Peptide <=> L-Proline. Peptide + H2O <=> L-Proline + Peptide (R00135, EC 3.4.11.5). Catalysed by proline iminopeptidase: pip (C2869_10210).
4-Hydroxy-2-oxoglutarate <=> Glyoxylate. 4-Hydroxy-2-oxoglutarate <=> Pyruvate + Glyoxylate (R00470, EC 4.1.3.42). Catalysed by 2-dehydro-3-deoxyphosphogluconate aldolase / (4S)-4-hydroxy-2-oxoglutarate aldolase: C2869_07255, C2869_15890.
L-Asparagine <=> L-Aspartate. ATP + L-Aspartate + L-Glutamine + H2O <=> AMP + Diphosphate + L-Asparagine + L-Glutamate (R00578, EC 6.3.5.4). Catalysed by asparagine synthase (glutamine-hydrolysing): asnB (C2869_11130), asnB (C2869_13690), asnB (C2869_15645).
ITP <=> IMP. ITP + H2O <=> IMP + Diphosphate (R00720, EC 3.6.1.66). Catalysed by XTP/dITP diphosphohydrolase: C2869_12535; nucleoside triphosphate diphosphatase: C2869_14545.
ITP <=> IDP. ATP + IDP <=> ADP + ITP (R00722, EC 2.7.4.6). Catalysed by nucleoside-diphosphate kinase: C2869_18175.
Ethanol <=> Acetaldehyde. Ethanol + NAD+ <=> Acetaldehyde + NADH + H+ (R00754, EC 1.1.1.1). Catalysed by S-(hydroxymethyl)glutathione dehydrogenase / alcohol dehydrogenase: C2869_08770.
ADP-ribose <=> D-Ribose 5-phosphate. ADP-ribose + H2O <=> AMP + D-Ribose 5-phosphate (R01054, EC 3.6.1.13, 3.6.1.-). Catalysed by ADP-ribose diphosphatase: C2869_17945; ADP compounds hydrolase: C2869_20700.
Histamine <=> L-Histidine. L-Histidine <=> Histamine + CO2 (R01167, EC 4.1.1.22). Catalysed by histidine decarboxylase: C2869_09130.
O-Acetyl-L-homoserine <=> L-Homocysteine. O-Acetyl-L-homoserine + Hydrogen sulfide <=> L-Homocysteine + Acetate (R01287, EC 2.5.1.49). Catalysed by O-acetylhomoserine (thiol)-lyase: C2869_12415.
1,4-beta-D-Xylan <=> D-Xylose. D-Xylose + 1,4-beta-D-Xylan <=> 1,4-beta-D-Xylan + H2O (R01433, EC 3.2.1.37). Catalysed by xylan 1,4-beta-xylosidase: C2869_03490, C2869_07720.
D-Xylose <=> D-Xylonolactone. D-Xylose + NAD+ <=> D-Xylonolactone + NADH + H+ (R01429, EC 1.1.1.175). Catalysed by D-xylose 1-dehydrogenase: C2869_07520.
D-Xylose <=> D-Xylulose (R01432, EC 5.3.1.5). Catalysed by xylose isomerase: xylA.
Cob(I)alamin <=> Cobamide coenzyme. ATP + Cob(I)alamin <=> Triphosphate + Cobamide coenzyme (R01492, EC 2.5.1.17). Catalysed by cob(I)alamin adenosyltransferase: cobO.
Deoxycytidine <=> dCMP. dCMP + H2O <=> Deoxycytidine + Orthophosphate (R01664, EC 3.1.3.5, 3.1.3.89). Catalysed by 5'/3'-nucleotidase: C2869_14585; 5'-deoxynucleotidase: C2869_02810.
Pyridoxal <=> Pyridoxamine. Pyridoxamine + H2O + Oxygen <=> Pyridoxal + Ammonia + Hydrogen peroxide (R01710, EC 1.4.3.5). Catalysed by pyridoxamine 5'-phosphate oxidase: pdxH.
Pyridoxal <=> Pyridoxine. Pyridoxine + Oxygen <=> Pyridoxal + Hydrogen peroxide (R01711, EC 1.4.3.5). Catalysed by pyridoxamine 5'-phosphate oxidase: pdxH.
(R)-S-Lactoylglutathione <=> (R)-Lactate. (R)-S-Lactoylglutathione + H2O <=> Glutathione + (R)-Lactate (R01736, EC 3.1.2.6). Catalysed by hydroxyacylglutathione hydrolase: gloB (C2869_16020).
O-Acetyl-L-homoserine <=> L-Homoserine. Acetyl-CoA + L-Homoserine <=> CoA + O-Acetyl-L-homoserine (R01776, EC 2.3.1.31). Catalysed by homoserine O-succinyltransferase/O-acetyltransferase: C2869_01305.
D-Glucosamine <=> D-Glucosamine 6-phosphate. ATP + D-Glucosamine <=> ADP + D-Glucosamine 6-phosphate (R01961, EC 2.7.1.1, 2.7.1.8). Catalysed by hexokinase: C2869_05885; glucosamine kinase: C2869_07465, C2869_17275.
O-Acetyl-L-homoserine <=> L-Homocysteine. O-Acetyl-L-homoserine + Thiosulfate + Thioredoxin + H+ <=> L-Homocysteine + Sulfite + Thioredoxin disulfide + Acetate (R02026). Catalysed by cystathionine gamma-synthase: metB; O-acetylhomoserine (thiol)-lyase: C2869_12415.
(S)-Lactaldehyde <=> (S)-Lactate. (S)-Lactaldehyde + NAD+ + H2O <=> (S)-Lactate + NADH + H+ (R01446, EC 1.2.1.22). Catalysed by lactaldehyde dehydrogenase / glycolaldehyde dehydrogenase: C2869_00870.
Arachidonate <=> Phosphatidylcholine. Phosphatidylcholine + H2O <=> 1-Acyl-sn-glycero-3-phosphocholine + Arachidonate (R01317, EC 3.1.1.4). Catalysed by phospholipase A1/A2: C2869_11730, C2869_16460, C2869_20065.
Nicotinamide-beta-riboside <=> Nicotinamide D-ribonucleotide. Nicotinamide D-ribonucleotide + H2O <=> Nicotinamide-beta-riboside + Orthophosphate (R02323, EC 3.1.3.5). Catalysed by 5'/3'-nucleotidase: C2869_14585.
Nicotinamide D-ribonucleotide <=> NAD+. NAD+ + H2O <=> AMP + Nicotinamide D-ribonucleotide (R00103, EC 3.6.1.22, 3.6.1.9). Catalysed by NAD+ diphosphatase: C2869_12040; nucleoside triphosphate diphosphatase: C2869_14545.
Nicotinamide D-ribonucleotide <=> NAD+. ATP + Nicotinamide D-ribonucleotide <=> Diphosphate + NAD+ (R00137, EC 2.7.7.18). Catalysed by nicotinate-nucleotide adenylyltransferase: C2869_18535.
Nicotinamide D-ribonucleotide <=> Nicotinate D-ribonucleotide. Nicotinamide D-ribonucleotide + H2O <=> Nicotinate D-ribonucleotide + Ammonia (R02322, EC 3.5.1.42). Catalysed by nicotinamide-nucleotide amidase: C2869_05230.
L-Rhamnose <=> L-Rhamnulose (R02437, EC 5.3.1.14). Catalysed by L-rhamnose isomerase: rhaA (C2869_06305); L-rhamnose isomerase / sugar isomerase: rhaI (C2869_03860).
Deoxyuridine <=> dUMP. dUMP + H2O <=> Deoxyuridine + Orthophosphate (R02102, EC 3.1.3.5, 3.1.3.89). Catalysed by 5'/3'-nucleotidase: C2869_14585; 5'-deoxynucleotidase: C2869_02810.
(R)-S-Lactoylglutathione <=> Methylglyoxal. (R)-S-Lactoylglutathione <=> Glutathione + Methylglyoxal (R02530, EC 4.4.1.5). Catalysed by lactoylglutathione lyase: gloA (C2869_16400).
beta-D-Fructose 6-phosphate <=> alpha-D-Glucose 6-phosphate. alpha-D-Glucose 6-phosphate <=> beta-D-Fructose 6-phosphate (R02740, EC 5.3.1.9). Catalysed by glucose-6-phosphate isomerase: C2869_18065.
3-Oxoacyl-[acyl-carrier protein] <=> (3R)-3-Hydroxyacyl-[acyl-carrier protein]. (3R)-3-Hydroxyacyl-[acyl-carrier protein] + NADP+ <=> 3-Oxoacyl-[acyl-carrier protein] + NADPH + H+ (R02767, EC 1.1.1.100). Catalysed by 3-oxoacyl-[acyl-carrier protein] reductase: C2869_04280, fabG, C2869_14945, C2869_15750.
(3R)-3-Hydroxyacyl-[acyl-carrier protein] <=> trans-2,3-Dehydroacyl-[acyl-carrier protein]. (3R)-3-Hydroxyacyl-[acyl-carrier protein] <=> trans-2,3-Dehydroacyl-[acyl-carrier protein] + H2O (R10208, EC 4.2.1.59). Catalysed by 3-hydroxyacyl-[acyl-carrier protein] dehydratase / trans-2-decenoyl-[acyl-carrier protein] isomerase: C2869_06345, C2869_14785; 3-hydroxyacyl-[acyl-carrier-protein] dehydratase: fabZ.
UDP-N-acetylmuramoyl-L-alanine <=> UDP-N-acetylmuramoyl-L-alanyl-D-glutamate. ATP + UDP-N-acetylmuramoyl-L-alanine + D-Glutamate <=> ADP + Orthophosphate + UDP-N-acetylmuramoyl-L-alanyl-D-glutamate (R02783, EC 6.3.2.9). Catalysed by UDP-N-acetylmuramoylalanine--D-glutamate ligase: murD (C2869_21115).
UDP-N-acetylmuramoyl-L-alanyl-gamma-D-glutamyl-L-lysine <=> UDPMurNAc(oyl-L-Ala-D-gamma-Glu-L-Lys-D-Ala-D-Ala). ATP + UDP-N-acetylmuramoyl-L-alanyl-gamma-D-glutamyl-L-lysine + D-Alanyl-D-alanine <=> ADP + Orthophosphate + UDPMurNAc(oyl-L-Ala-D-gamma-Glu-L-Lys-D-Ala-D-Ala) (R04573, EC 6.3.2.10). Catalysed by UDP-N-acetylmuramoyl-tripeptide--D-alanyl-D-alanine ligase: murF.
UDPMurNAc(oyl-L-Ala-D-gamma-Glu-L-Lys-D-Ala-D-Ala) <=> MurAc(oyl-L-Ala-D-gamma-Glu-L-Lys-D-Ala-D-Ala)-diphospho-undecaprenol. UDPMurNAc(oyl-L-Ala-D-gamma-Glu-L-Lys-D-Ala-D-Ala) + di-trans,poly-cis-Undecaprenyl phosphate <=> UMP + MurAc(oyl-L-Ala-D-gamma-Glu-L-Lys-D-Ala-D-Ala)-diphospho-undecaprenol (R05629, EC 2.7.8.13). Catalysed by phospho-N-acetylmuramoyl-pentapeptide-transferase: C2869_21120.
MurAc(oyl-L-Ala-D-gamma-Glu-L-Lys-D-Ala-D-Ala)-diphospho-undecaprenol <=> Undecaprenyl-diphospho-N-acetylmuramoyl-(N-acetylglucosamine)-L-alanyl-gamma-D-glutamyl-L-lysyl-D-alanyl-D-alanine. MurAc(oyl-L-Ala-D-gamma-Glu-L-Lys-D-Ala-D-Ala)-diphospho-undecaprenol + UDP-N-acetyl-alpha-D-glucosamine <=> Undecaprenyl-diphospho-N-acetylmuramoyl-(N-acetylglucosamine)-L-alanyl-gamma-D-glutamyl-L-lysyl-D-alanyl-D-alanine + UDP (R05662, EC 2.4.1.227). Catalysed by UDP-N-acetylglucosamine--N-acetylmuramyl-(pentapeptide) pyrophosphoryl-undecaprenol N-acetylglucosamine transferase: murG.
XTP <=> Xanthosine 5'-phosphate. XTP + H2O <=> Xanthosine 5'-phosphate + Diphosphate (R02720, EC 3.6.1.66). Catalysed by XTP/dITP diphosphohydrolase: C2869_12535.
Pantetheine <=> Pantetheine 4'-phosphate. ATP + Pantetheine <=> ADP + Pantetheine 4'-phosphate (R02971, EC 2.7.1.33). Catalysed by type III pantothenate kinase: C2869_09840.
N-Formyl-L-aspartate <=> L-Aspartate. N-Formyl-L-aspartate + H2O <=> Formate + L-Aspartate (R00526, EC 3.5.1.15). Catalysed by aspartoacylase: C2869_02350.
UDP-N-acetylmuramoyl-L-alanine <=> UDP-N-acetylmuramate. ATP + UDP-N-acetylmuramate + L-Alanine <=> ADP + Orthophosphate + UDP-N-acetylmuramoyl-L-alanine (R03193, EC 6.3.2.8). Catalysed by UDP-N-acetylmuramate--alanine ligase: C2869_21100.
O-Acetyl-L-homoserine <=> L-Cystathionine. O-Acetyl-L-homoserine + L-Cysteine <=> L-Cystathionine + Acetate (R03217, EC 2.5.1.48). Catalysed by cystathionine gamma-synthase: metB.
3'-AMP <=> Adenosine. 3'-AMP + H2O <=> Adenosine + Orthophosphate (R01562, EC 3.1.3.6). Catalysed by 5'/3'-nucleotidase: C2869_14585.
3'-UMP <=> Uridine. 3'-UMP + H2O <=> Uridine + Orthophosphate (R01877, EC 3.1.3.6). Catalysed by 5'/3'-nucleotidase: C2869_14585.
Carbamate <=> Carbamoyl phosphate. ATP + Carbamate <=> ADP + Carbamoyl phosphate (R01395, EC 6.3.5.5). Catalysed by carbamoyl-phosphate synthase large subunit: carB; carbamoyl-phosphate synthase small subunit: C2869_11790.
L-Selenocysteine <=> L-Alanine + Hydrogen selenide. L-Selenocysteine + Reduced acceptor <=> Hydrogen selenide + L-Alanine + Acceptor (R03599, EC 4.4.1.16). Catalysed by cysteine desulfurase / selenocysteine lyase: C2869_01650.
Linoleate <=> Phosphatidylcholine. Phosphatidylcholine + H2O <=> 1-Acyl-sn-glycero-3-phosphocholine + Linoleate (R07064, EC 3.1.1.4). Catalysed by phospholipase A1/A2: C2869_11730, C2869_16460, C2869_20065.
Glutaminyl-tRNA <=> L-Glutamine. ATP + L-Glutamine + tRNA(Gln) <=> AMP + Diphosphate + Glutaminyl-tRNA (R03652, EC 6.1.1.18). Catalysed by glutaminyl-tRNA synthetase: C2869_17065.
Phylloquinone <=> Phylloquinol. Phylloquinone + NADH + H+ <=> Phylloquinol + NAD+ (R03816, EC 1.6.5.2). Catalysed by NAD(P)H dehydrogenase (quinone): C2869_01465.
3'-CMP <=> Cytidine. 3'-CMP + H2O <=> Cytidine + Orthophosphate (R02370, EC 3.1.3.6). Catalysed by 5'/3'-nucleotidase: C2869_14585.
3-Hydroxyisovaleryl-CoA <=> 3-Methylcrotonyl-CoA. 3-Hydroxyisovaleryl-CoA <=> 3-Methylcrotonyl-CoA + H2O (R04137, EC 4.2.1.17). Catalysed by 3-hydroxyacyl-CoA dehydrogenase / enoyl-CoA hydratase / 3-hydroxybutyryl-CoA epimerase: C2869_12235; 3-hydroxyacyl-CoA dehydrogenase / enoyl-CoA hydratase / 3-hydroxybutyryl-CoA epimerase / enoyl-CoA isomerase: C2869_08780.
Globoside <=> alpha-D-Galactosyl-(1->4)-beta-D-galactosyl-(1->4)-beta-D-glucosyl-(1<->1)-ceramide. alpha-D-Galactosyl-(1->4)-beta-D-galactosyl-(1->4)-beta-D-glucosyl-(1<->1)-ceramide + N-Acetyl-D-galactosamine <=> Globoside + H2O (R04184, EC 3.2.1.52). Catalysed by hexosaminidase: C2869_17270.
alpha-D-Galactosyl-(1->4)-beta-D-galactosyl-(1->4)-beta-D-glucosyl-(1<->1)-ceramide <=> Lactosylceramide. alpha-D-Galactosyl-(1->4)-beta-D-galactosyl-(1->4)-beta-D-glucosyl-(1<->1)-ceramide + H2O <=> D-Galactose + Lactosylceramide (R03618, EC 3.2.1.22). Catalysed by alpha-galactosidase: C2869_03415, C2869_05770, C2869_07570, C2869_07730.
(2S,3S)-3-Hydroxy-2-methylbutanoyl-CoA <=> 2-Methylacetoacetyl-CoA. (2S,3S)-3-Hydroxy-2-methylbutanoyl-CoA + NAD+ <=> 2-Methylacetoacetyl-CoA + NADH + H+ (R04203, EC 1.1.1.35). Catalysed by 3-hydroxyacyl-CoA dehydrogenase / enoyl-CoA hydratase / 3-hydroxybutyryl-CoA epimerase: C2869_12235; 3-hydroxyacyl-CoA dehydrogenase / enoyl-CoA hydratase / 3-hydroxybutyryl-CoA epimerase / enoyl-CoA isomerase: C2869_08780.
(2S,3S)-3-Hydroxy-2-methylbutanoyl-CoA <=> 2-Methylbut-2-enoyl-CoA. (2S,3S)-3-Hydroxy-2-methylbutanoyl-CoA <=> 2-Methylbut-2-enoyl-CoA + H2O (R04204, EC 4.2.1.17). Catalysed by 3-hydroxyacyl-CoA dehydrogenase / enoyl-CoA hydratase / 3-hydroxybutyryl-CoA epimerase: C2869_12235; 3-hydroxyacyl-CoA dehydrogenase / enoyl-CoA hydratase / 3-hydroxybutyryl-CoA epimerase / enoyl-CoA isomerase: C2869_08780.
N-Acetyl-D-galactosaminyl-(N-acetylneuraminyl)-D-galactosyl-D-glucosylceramide <=> GM3. N-Acetyl-D-galactosaminyl-(N-acetylneuraminyl)-D-galactosyl-D-glucosylceramide + H2O <=> GM3 + N-Acetyl-D-galactosamine (R04586, EC 3.2.1.52). Catalysed by hexosaminidase: C2869_17270.
Phenylpropanoate <=> cis-3-(Carboxy-ethyl)-3,5-cyclo-hexadiene-1,2-diol. Phenylpropanoate + Oxygen + NADH + H+ <=> cis-3-(Carboxy-ethyl)-3,5-cyclo-hexadiene-1,2-diol + NAD+ (R06782, EC 1.14.12.19). Catalysed by 3-phenylpropionate/trans-cinnamate dioxygenase ferredoxin reductase component: C2869_03945.
L-Selenocysteine <=> L-Selenocystathionine. O-Phosphorylhomoserine + L-Selenocysteine <=> L-Selenocystathionine + Orthophosphate (R04944, EC 2.5.1.48). Catalysed by cystathionine gamma-synthase: metB.
L-Selenocystathionine <=> Selenohomocysteine. L-Selenocystathionine + H2O <=> Selenohomocysteine + Ammonia + Pyruvate (R04941, EC 4.4.1.13). Catalysed by cysteine-S-conjugate beta-lyase: C2869_02365.
Selenohomocysteine <=> L-Selenomethionine. Selenohomocysteine + 5-Methyltetrahydropteroyltri-L-glutamate <=> L-Selenomethionine + Tetrahydropteroyltri-L-glutamate (R09365, EC 2.1.1.13, 2.1.1.14). Catalysed by 5-methyltetrahydrofolate--homocysteine methyltransferase: C2869_01290; 5-methyltetrahydropteroyltriglutamate--homocysteine methyltransferase: C2869_03360.
L-Selenomethionine <=> Selenomethionyl-tRNA(Met). ATP + L-Selenomethionine + tRNA(Met) <=> AMP + Diphosphate + Selenomethionyl-tRNA(Met) (R04773, EC 6.1.1.10). Catalysed by methionyl-tRNA synthetase: metG (C2869_13070).
L-Selenocysteine <=> L-Selenocystathionine. O-Succinyl-L-homoserine + L-Selenocysteine <=> L-Selenocystathionine + Succinate (R04946, EC 2.5.1.48). Catalysed by cystathionine gamma-synthase: metB.
GA2 <=> Lactosylceramide. GA2 + H2O <=> Lactosylceramide + N-Acetyl-D-galactosamine (R03492, EC 3.2.1.52). Catalysed by hexosaminidase: C2869_17270.
Guanosine 3'-phosphate <=> Guanosine. Guanosine 3'-phosphate + H2O <=> Guanosine + Orthophosphate (R02148, EC 3.1.3.6). Catalysed by 5'/3'-nucleotidase: C2869_14585.
trans-3-Chloroallyl aldehyde <=> trans-3-Chloro-2-propene-1-ol. trans-3-Chloro-2-propene-1-ol + NAD+ <=> trans-3-Chloroallyl aldehyde + NADH + H+ (R05233, EC 1.1.1.1). Catalysed by S-(hydroxymethyl)glutathione dehydrogenase / alcohol dehydrogenase: C2869_08770.
cis-3-Chloroallyl aldehyde <=> cis-3-Chloro-2-propene-1-ol. cis-3-Chloro-2-propene-1-ol + NAD+ <=> cis-3-Chloroallyl aldehyde + NADH + H+ (R05234, EC 1.1.1.1). Catalysed by S-(hydroxymethyl)glutathione dehydrogenase / alcohol dehydrogenase: C2869_08770.
cis-2-Chloro-4-carboxymethylenebut-2-en-1,4-olide <=> 2-Chloromaleylacetate. cis-2-Chloro-4-carboxymethylenebut-2-en-1,4-olide + H2O <=> 2-Chloromaleylacetate (R05511, EC 3.1.1.45). Catalysed by carboxymethylenebutenolidase: C2869_19885.
Reduced riboflavin <=> Riboflavin. Reduced riboflavin + NADP+ <=> Riboflavin + NADPH + H+ (R05707, EC 1.5.1.41). Catalysed by NAD(P)H-flavin reductase: C2869_09440.
L-Allothreonine <=> Glycine. L-Allothreonine <=> Glycine + Acetaldehyde (R06171, EC 4.1.2.48). Catalysed by threonine aldolase: C2869_04225.
1-(1-Alkenyl)-sn-glycero-3-phosphoethanolamine <=> O-1-Alk-1-enyl-2-acyl-sn-glycero-3-phosphoethanolamine. O-1-Alk-1-enyl-2-acyl-sn-glycero-3-phosphoethanolamine + H2O <=> 1-(1-Alkenyl)-sn-glycero-3-phosphoethanolamine + Carboxylate (R07379, EC 3.1.1.4). Catalysed by phospholipase A1/A2: C2869_11730, C2869_16460, C2869_20065.
4-Fluoromuconolactone <=> 2-Maleylacetate. 4-Fluoromuconolactone + H2O <=> 2-Maleylacetate + Hydrofluoric acid (R08121, EC 3.1.1.45). Catalysed by carboxymethylenebutenolidase: C2869_19885.
Reduced riboflavin <=> Riboflavin. Reduced riboflavin + NAD+ <=> Riboflavin + NADH + H+ (R09750, EC 1.5.1.41). Catalysed by NAD(P)H-flavin reductase: C2869_09440.
scyllo-Inositol <=> 2,4,6/3,5-Pentahydroxycyclohexanone. scyllo-Inositol + NADP+ <=> 2,4,6/3,5-Pentahydroxycyclohexanone + NADPH + H+ (R09954, EC 1.1.1.-). Catalysed by scyllo-inositol 2-dehydrogenase (NADP+): C2869_01925.
Linamarin <=> Acetone cyanohydrin. Linamarin + H2O <=> Acetone cyanohydrin + beta-D-Glucose (R10040, EC 3.2.1.21). Catalysed by beta-glucosidase: C2869_16475.
(S)-2-Aminobutanoate <=> 2-Oxobutanoate. (S)-2-Aminobutanoate + 2-Oxoglutarate <=> 2-Oxobutanoate + L-Glutamate (R10991, EC 2.6.1.42). Catalysed by branched-chain amino acid aminotransferase: C2869_21560.
(S)-2-Aminobutanoate <=> gamma-L-Glutamyl-L-2-aminobutyrate. ATP + L-Glutamate + (S)-2-Aminobutanoate <=> ADP + Orthophosphate + gamma-L-Glutamyl-L-2-aminobutyrate (R10993, EC 6.3.2.2). Catalysed by glutamate---cysteine ligase: C2869_16085.
gamma-L-Glutamyl-L-2-aminobutyrate <=> Ophthalmate. ATP + gamma-L-Glutamyl-L-2-aminobutyrate + Glycine <=> ADP + Orthophosphate + Ophthalmate (R10994, EC 6.3.2.3). Catalysed by glutathione synthase: C2869_12990.
H. pylori KDO2-lipid IVA <=> Stearoyl-KDO2-lipid IVA. Octadecanoyl-[acyl-carrier protein] + H. pylori KDO2-lipid IVA <=> Stearoyl-KDO2-lipid IVA + Acyl-carrier protein (R12193, EC 2.3.1.-). Catalysed by Kdo2-lipid IVA lauroyltransferase/acyltransferase: C2869_14840.
Acyl-[acyl-carrier protein] <=> Acyl phosphate. Acyl-[acyl-carrier protein] + Orthophosphate <=> Acyl phosphate + Acyl-carrier protein (R12240, EC 2.3.1.274). Catalysed by phosphate acyltransferase: C2869_05685.
Daidzin <=> Daidzein. Daidzin + H2O <=> Daidzein + beta-D-Glucose (R13051, EC 3.2.1.21). Catalysed by beta-glucosidase: C2869_16475.
Acyl-[acyl-carrier protein] + Malonyl-[acyl-carrier protein] <=> 3-Oxoacyl-[acyl-carrier protein] + CO2 + Acyl-carrier protein (R02768, EC 2.3.1.179, 2.3.1.41). Catalysed by 3-oxoacyl-[acyl-carrier-protein] synthase I: C2869_17335; 3-oxoacyl-[acyl-carrier-protein] synthase II: fabF.

## Other genes on the map
ccoN (C2869_13200): cytochrome-c oxidase, cbb3-type subunit I [K00404; EC 7.1.1.9]
ccoO (C2869_13195): cytochrome-c oxidase, cbb3-type subunit II [K00405]
ccoP (C2869_13185): cytochrome-c oxidase, cbb3-type subunit III [K00406]
C2869_13190: CcoQ/FixQ family Cbb3-type cytochrome c oxidase assembly chaperone [K00407]
petA (C2869_20525): ubiquinol-cytochrome c reductase iron-sulfur subunit [K00411; EC 7.1.1.8]
C2869_20520: cytochrome b [K00412]
C2869_20515: cytochrome c1 [K00413]
C2869_12060: acyl-CoA desaturase [K00507; EC 1.14.19.1]
C2869_08230: F0F1 ATP synthase subunit A [K02108]
C2869_08240: F0F1 ATP synthase subunit B [K02109]
C2869_08235: F0F1 ATP synthase subunit C [K02110]
atpA (C2869_08250): F0F1 ATP synthase subunit alpha [K02111; EC 7.1.2.2, 7.2.2.1]
atpD (C2869_08260): F0F1 ATP synthase subunit beta [K02112; EC 7.1.2.2, 7.2.2.1]
C2869_08245: F0F1 ATP synthase subunit delta [K02113]
atpC (C2869_08265): F0F1 ATP synthase subunit epsilon [K02114]
C2869_08255: F0F1 ATP synthase subunit gamma [K02115]
C2869_09710: cytochrome c oxidase assembly protein [K02258]
ctaD (C2869_09705): cytochrome c oxidase subunit I [K02274; EC 7.1.1.9]
coxB (C2869_09700): cytochrome c oxidase subunit II [K02275; EC 7.1.1.9]
C2869_03810: cytochrome C oxidase subunit III [K02276; EC 7.1.1.9]
C2869_09715: cytochrome c oxidase subunit 3 [K02276; EC 7.1.1.9]
C2869_18375: lipopolysaccharide heptosyltransferase [K02841; EC 2.4.99.23]
C2869_21135: peptidoglycan glycosyltransferase FtsI [K03587; EC 3.4.16.4]
mrcB (C2869_11655): penicillin-binding protein 1B [K05365; EC 2.4.99.28, 3.4.16.4]
C2869_08620: penicillin-sensitive transpeptidase [K05366; EC 2.4.99.28, 3.4.16.4]
pbpC (C2869_13885): penicillin-binding protein 1C [K05367; EC 2.4.99.28]
mrdA (C2869_18520): penicillin-binding protein 2 [K05515; EC 3.4.16.4]
C2869_18495: D-alanyl-D-alanine carboxypeptidase [K07258; EC 3.4.16.4]
C2869_12245: RNA-binding protein [K21162]
C2869_04685: hypothetical protein [K24843]

## Modules complete in this genome
Valine/isoleucine biosynthesis, pyruvate => valine / 2-oxobutanoate => isoleucine (M00019)
Serine biosynthesis, glycerate-3P => serine (M00020)
Cysteine biosynthesis, serine => cysteine (M00021)
Shikimate pathway, phosphoenolpyruvate + erythrose-4P => chorismate (M00022)
Tryptophan biosynthesis, chorismate => tryptophan (M00023)
Riboflavin biosynthesis, plants and bacteria, GTP => riboflavin/FMN/FAD (M00125)
Tetrahydrofolate biosynthesis, GTP => THF (M00126)
Histidine biosynthesis, PRPP => histidine (M00026)
Ornithine biosynthesis, glutamate => ornithine (M00028)
De novo purine biosynthesis, PRPP + glutamine => IMP (M00048)
Adenine ribonucleotide biosynthesis, IMP => ADP,ATP (M00049)
Guanine ribonucleotide biosynthesis, IMP => GDP,GTP (M00050)
Pyrimidine ribonucleotide biosynthesis, UMP => UDP/UTP,CDP/CTP (M00052)
Cytochrome c oxidase, cbb3-type (M00156)
Ectoine biosynthesis, aspartate => ectoine (M00033)
Deoxyribonucleotide biosynthesis, ADP/GDP/CDP/UDP => dATP/dGTP/dCTP/dUTP (M00053)
beta-Oxidation, acyl-CoA synthesis (M00086)
Glucuronate degradation, glucuronate => pyruvate + glyceraldehyde-3P (M00061)
CMP-KDO biosynthesis, ribulose-5P => CMP-KDO (M00063)
Succinate dehydrogenase, prokaryotes (M00149)
Citrate cycle, first carbon oxidation, oxaloacetate => 2-oxoglutarate (M00010)
Citrate cycle, second carbon oxidation, 2-oxoglutarate => oxaloacetate (M00011)
Glycolysis, core module involving three-carbon compounds (M00002)
Pentose phosphate pathway (Pentose phosphate cycle) (M00004)
PRPP biosynthesis, ribose-5P => PRPP (M00005)
Pentose phosphate pathway, oxidative phase, glucose-6P => ribulose-5P (M00006)
Glycolysis (Embden-Meyerhof pathway), glucose => pyruvate (M00001)
NAD biosynthesis, aspartate => quinolinate => NAD (M00115)
Ubiquinone biosynthesis, prokaryotes, chorismate (+ polyprenyl-PP) => ubiquinol (M00117)
Glutathione biosynthesis, glutamate => glutathione (M00118)
Pentose phosphate pathway, non-oxidative phase, fructose-6P => ribose-5P (M00007)
Entner-Doudoroff pathway, glucose-6P => glyceraldehyde-3P + pyruvate (M00008)
Citrate cycle (TCA cycle, Krebs cycle) (M00009)
Proline biosynthesis, glutamate => proline (M00015)
Lysine biosynthesis, succinyl-DAP pathway, aspartate => lysine (M00016)
Methionine biosynthesis, aspartate => homoserine => methionine (M00017)
Threonine biosynthesis, aspartate => homoserine => threonine (M00018)
Coenzyme A biosynthesis, pantothenate => CoA (M00120)
Heme biosynthesis, plants and bacteria, glutamate => heme (M00121)
Cobalamin biosynthesis, cobyrinate a,c-diamide => cobalamin (M00122)
Biotin biosynthesis, pimeloyl-ACP/CoA => biotin (M00123)
Pyridoxal phosphate biosynthesis, erythrose-4P => pyridoxal-P (M00124)
Assimilatory sulfate reduction, sulfate => H2S (M00176)
Cytochrome bc1 complex respiratory unit (M00151)
Cytochrome c oxidase, prokaryotes (M00155)
UDP-Glc biosynthesis, Glc => UDP-Glc (M00549)
Galactonate degradation, De Ley-Doudoroff pathway, galactonate => glycerate-3P (M00552)
Glycine cleavage system (M00621)
Galactose degradation, Leloir pathway, galactose => alpha-D-glucose-1P (M00632)
UDP-Gal biosynthesis, Gal => UDP-Gal (M00554)
Dissimilatory nitrate reduction, nitrate => ammonia (M00530)
Isoleucine biosynthesis, threonine => 2-oxobutanoate => isoleucine (M00570)
Galacturonate degradation, bacteria, galacturonate => pyruvate + glyceraldehyde-3P (M00631)
F-type ATPase, prokaryotes and chloroplasts (M00157)
Phosphate acetyltransferase-acetate kinase pathway, acetyl-CoA => acetate (M00579)
Leucine biosynthesis, 2-oxoisovalerate => 2-oxoisocaproate (M00432)
Fatty acid biosynthesis, initiation (M00082)
Fatty acid biosynthesis, elongation (M00083)
CAM (Crassulacean acid metabolism), dark (M00168)
Pyruvate oxidation, pyruvate => acetyl-CoA (M00307)
beta-Oxidation (M00087)
Phosphatidylcholine (PC) biosynthesis, PE => PC (M00091)
Phosphatidylethanolamine (PE) biosynthesis, PA => PS => PE (M00093)
Arginine biosynthesis, ornithine => arginine (M00844)
Siroheme biosynthesis, glutamyl-tRNA => siroheme (M00846)
Glycogen degradation, glycogen => glucose-6P (M00855)
Glycogen biosynthesis, glucose-1P => glycogen/starch (M00854)
Lipoic acid biosynthesis, plants and bacteria, octanoyl-ACP => dihydrolipoyl-E2/H (M00881)
Molybdenum cofactor biosynthesis, GTP => molybdenum cofactor (M00880)
Proline degradation, proline => glutamate (M00970)
UDP-GlcNAc biosynthesis, prokaryotes, Fru-6P => UDP-GlcNAc (M00909)
Ubiquinone biosynthesis, O2-independent, prokaryotes, chorismate (+ polyprenyl-PP) => ubiquinol (M00989)
UDP-MurNAc biosynthesis, Fru-6P => UDP-MurNAc (M00995)
UDP-GlcA/GalA biosynthesis, UDP-Glc => UDP-GlcA => UDP-GalA (M00999)
UDP-ManNAc3NAcA biosynthesis, UDP-GlcNAc => UDP-ManNAc3NAcA (M01035)
UDP-MurNAc biosynthesis, anhMurNAc => UDP-MurNAc (M00996)
UDP-Galf biosynthesis, UDP-Glc => UDP-Galf (M01004)
GDP-Man biosynthesis, Man => GDP-Man (M01015)

## Related pathways
Glycolysis / Gluconeogenesis; Citrate cycle (TCA cycle); Pentose phosphate pathway; Pentose and glucuronate interconversions; Fructose and mannose metabolism; Galactose metabolism; Ascorbate and aldarate metabolism; Fatty acid biosynthesis; Fatty acid degradation; Ubiquinone and other terpenoid-quinone biosynthesis; Oxidative phosphorylation; Arginine biosynthesis; Purine metabolism; Pyrimidine metabolism; Alanine, aspartate and glutamate metabolism; Glycine, serine and threonine metabolism; Monobactam biosynthesis; Cysteine and methionine metabolism; Valine, leucine and isoleucine degradation; Valine, leucine and isoleucine biosynthesis; Lysine biosynthesis; Lysine degradation; Arginine and proline metabolism; Carbapenem biosynthesis; Histidine metabolism; Tyrosine metabolism; Phenylalanine metabolism; Chlorocyclohexane and chlorobenzene degradation; Benzoate degradation; Fluorobenzoate degradation; Tryptophan metabolism; Phenylalanine, tyrosine and tryptophan biosynthesis; Novobiocin biosynthesis; Phenazine biosynthesis; beta-Alanine metabolism; Taurine and hypotaurine metabolism; Selenocompound metabolism; Cyanoamino acid metabolism; D-Amino acid metabolism; Glutathione metabolism; Starch and sucrose metabolism; Other glycan degradation; Amino sugar and nucleotide sugar metabolism; Streptomycin biosynthesis; Polyketide sugar unit biosynthesis; Neomycin, kanamycin and gentamicin biosynthesis; Lipopolysaccharide biosynthesis; O-Antigen nucleotide sugar biosynthesis; O-Antigen repeat unit biosynthesis; Exopolysaccharide biosynthesis; Peptidoglycan biosynthesis; Teichoic acid biosynthesis; Glycerolipid metabolism; Inositol phosphate metabolism; Glycerophospholipid metabolism; Ether lipid metabolism; alpha-Linolenic acid metabolism; Sphingolipid metabolism; Pyruvate metabolism; Dioxin degradation; Xylene degradation; Toluene degradation; Chloroalkane and chloroalkene degradation; Naphthalene degradation; Glyoxylate and dicarboxylate metabolism; Propanoate metabolism; Styrene degradation; Butanoate metabolism; C5-Branched dibasic acid metabolism; One carbon pool by folate; Methane metabolism; Carbon fixation by Calvin cycle; Other carbon fixation pathways; Thiamine metabolism; Riboflavin metabolism; Vitamin B6 metabolism; Nicotinate and nicotinamide metabolism; Pantothenate and CoA biosynthesis; Biotin metabolism; Lipoic acid metabolism; Folate biosynthesis; Porphyrin metabolism; Terpenoid backbone biosynthesis; Pinene, camphor and geraniol degradation; Nitrogen metabolism; Sulfur metabolism; Caprolactam degradation; Degradation of flavonoids; Biosynthesis of various plant secondary metabolites; Biosynthesis of unsaturated fatty acids; Biosynthesis of siderophore group nonribosomal peptides
